# Pentose phosphate pathway - Neisseria meningitidis alpha710 (serogroup B)
KEGG pathway nmp00030
Organism: Neisseria meningitidis alpha710 (serogroup B) (Prokaryotes > Bacteria > Betaproteobacteria > Neisseria)
Projected from a reference pathway through KEGG orthologs, so not all of it need apply to this organism.
Class: Metabolism > Carbohydrate metabolism

The pentose phosphate pathway is a process of glucose turnover that produces NADPH as reducing equivalents and pentoses as essential parts of nucleotides. There are two different phases in the pathway. One is irreversible oxidative phase in which glucose-6P is converted to ribulose-5P by oxidative decarboxylation, and NADPH is generated. The other is reversible non-oxidative phase in which phosphorylated sugars are interconverted to generate xylulose-5P, ribulose-5P, and ribose-5P. Phosphoribosyl pyrophosphate (PRPP) formed from ribose-5P is an activated compound used in the biosynthesis of histidine and purine/pyrimidine nucleotides. This pathway map also shows the Entner-Doudoroff pathway where 6-P-gluconate is dehydrated and then cleaved into pyruvate and glyceraldehyde-3P.

Pentose phosphate pathway (Pentose phosphate cycle) (module M00004, complete in this genome)
Step 1: beta-D-Glucose 6-phosphate => D-Glucono-1,5-lactone 6-phosphate. beta-D-Glucose 6-phosphate + NADP+ <=> D-Glucono-1,5-lactone 6-phosphate + NADPH + H+ (R02736, EC 1.1.1.363, 1.1.1.49). Catalysed by glucose-6-phosphate 1-dehydrogenase: NMBB_1544. Alternatively: beta-D-Glucose 6-phosphate + NAD+ <=> D-Glucono-1,5-lactone 6-phosphate + NADH + H+ (R10907, EC 1.1.1.363). Catalysed by glucose-6-phosphate 1-dehydrogenase: NMBB_1544.
Step 2: D-Glucono-1,5-lactone 6-phosphate => 6-Phospho-D-gluconate. D-Glucono-1,5-lactone 6-phosphate + H2O <=> 6-Phospho-D-gluconate (R02035, EC 3.1.1.31). Catalysed by 6-phosphogluconolactonase: NMBB_1543.
Step 3: 6-Phospho-D-gluconate => D-Ribulose 5-phosphate. 6-Phospho-D-gluconate + NADP+ <=> D-Ribulose 5-phosphate + CO2 + NADPH + H+ (R01528, EC 1.1.1.44). Catalysed by 6-phosphogluconate dehydrogenase: NMBB_0018. Alternatively: 6-Phospho-D-gluconate + NAD+ <=> D-Ribulose 5-phosphate + CO2 + NADH + H+ (R10221, EC 1.1.1.343). Catalysed by 6-phosphogluconate dehydrogenase: NMBB_0018.
Step 4: D-Ribulose 5-phosphate <=> D-Xylulose 5-phosphate (R01529, EC 5.1.3.1). Catalysed by ribulose-phosphate 3-epimerase: NMBB_1331.
Step 5: From the product of step 3: D-Ribulose 5-phosphate <=> D-Ribose 5-phosphate. D-Ribose 5-phosphate <=> D-Ribulose 5-phosphate (R01056, EC 5.3.1.6). Catalysed by ribose 5-phosphate isomerase A: NMBB_1737.
Step 6: D-Ribose 5-phosphate + D-Xylulose 5-phosphate <=> Sedoheptulose 7-phosphate + D-Glyceraldehyde 3-phosphate. Sedoheptulose 7-phosphate + D-Glyceraldehyde 3-phosphate <=> D-Ribose 5-phosphate + D-Xylulose 5-phosphate (R01641, EC 2.2.1.1). Catalysed by transketolase: NMBB_1097.
Step 7: Sedoheptulose 7-phosphate + D-Glyceraldehyde 3-phosphate <=> D-Erythrose 4-phosphate + D-Fructose 6-phosphate (R08575, EC 2.2.1.2). Catalysed by transaldolase: NMBB_0392.
Step 8: D-Erythrose 4-phosphate + D-Xylulose 5-phosphate <=> D-Fructose 6-phosphate + D-Glyceraldehyde 3-phosphate. D-Fructose 6-phosphate + D-Glyceraldehyde 3-phosphate <=> D-Erythrose 4-phosphate + D-Xylulose 5-phosphate (R01067, EC 2.2.1.1). Catalysed by transketolase: NMBB_1097.
Step 9: D-Fructose 6-phosphate <=> alpha-D-Glucose 6-phosphate. alpha-D-Glucose 6-phosphate <=> D-Fructose 6-phosphate (R13199, EC 5.3.1.9). Catalysed by glucose-6-phosphate isomerase: NMBB_0372, NMBB_1539.
Step 10: alpha-D-Glucose 6-phosphate <=> beta-D-Glucose 6-phosphate (R02739, EC 5.3.1.9). Catalysed by glucose-6-phosphate isomerase: NMBB_0372, NMBB_1539.

Entner-Doudoroff pathway, glucose-6P => glyceraldehyde-3P + pyruvate (module M00008, complete in this genome)
Step 1: beta-D-Glucose 6-phosphate => D-Glucono-1,5-lactone 6-phosphate. Reaction R02736 (NMBB_1544), as in step 1 of module M00004.
Step 2: D-Glucono-1,5-lactone 6-phosphate => 6-Phospho-D-gluconate. Reaction R02035 (NMBB_1543), as in step 2 of module M00004.
Step 3: 6-Phospho-D-gluconate => 2-Dehydro-3-deoxy-6-phospho-D-gluconate. 6-Phospho-D-gluconate <=> 2-Dehydro-3-deoxy-6-phospho-D-gluconate + H2O (R02036, EC 4.2.1.12). Catalysed by phosphogluconate dehydratase: NMBB_1546.
Step 4: 2-Dehydro-3-deoxy-6-phospho-D-gluconate <=> D-Glyceraldehyde 3-phosphate + Pyruvate (R05605, EC 4.1.2.14). Catalysed by 2-dehydro-3-deoxyphosphogluconate aldolase / (4S)-4-hydroxy-2-oxoglutarate aldolase: NMBB_1547.

Further reactions
- D-Fructose 1,6-bisphosphate <=> D-Glyceraldehyde 3-phosphate. D-Fructose 1,6-bisphosphate <=> Glycerone phosphate + D-Glyceraldehyde 3-phosphate (R01068, EC 4.1.2.13). Catalysed by fructose-bisphosphate aldolase, class II: cbbA (NMBB_2132).
- D-Ribose 5-phosphate <=> 5-Phospho-alpha-D-ribose 1-diphosphate. ATP + D-Ribose 5-phosphate <=> AMP + 5-Phospho-alpha-D-ribose 1-diphosphate (R01049, EC 2.7.6.1). Catalysed by ribose-phosphate pyrophosphokinase: NMBB_0977.
- D-Fructose 1,6-bisphosphate => D-Fructose 6-phosphate. D-Fructose 1,6-bisphosphate + H2O <=> D-Fructose 6-phosphate + Orthophosphate (R00762, EC 3.1.3.11). Catalysed by fructose-1,6-bisphosphatase I: NMBB_1187.
- alpha-D-Glucose 6-phosphate <=> beta-D-Fructose 6-phosphate (R02740, EC 5.3.1.9). Catalysed by glucose-6-phosphate isomerase: NMBB_0372, NMBB_1539.
- D-Gluconic acid => 6-Phospho-D-gluconate. ATP + D-Gluconic acid <=> ADP + 6-Phospho-D-gluconate (R01737, EC 2.7.1.12). Catalysed by gluconokinase: gntK (NMBB_2324).
- alpha-D-Ribose 1-phosphate <=> D-Ribose 5-phosphate (R01057, EC 5.4.2.2). Catalysed by phosphomannomutase / phosphoglucomutase: NMBB_0894.

Compounds on the reference map, across all species
Pyruvate; D-Glucose; D-Fructose 6-phosphate; D-Ribose 5-phosphate; D-Glyceraldehyde 3-phosphate; 5-Phospho-alpha-D-ribose 1-diphosphate; D-Ribose; 3-Phospho-D-glycerate; D-Glucono-1,5-lactone; D-Ribulose 5-phosphate; 2-Dehydro-3-deoxy-D-gluconate; beta-D-Glucose; D-Xylulose 5-phosphate; D-Gluconic acid; D-Glycerate; D-Erythrose 4-phosphate; 6-Phospho-D-gluconate; D-Fructose 1,6-bisphosphate; D-Glyceraldehyde; alpha-D-Ribose 1-phosphate; 2-Phospho-D-glycerate; alpha-D-Glucose 6-phosphate; 2-Deoxy-D-ribose 1-phosphate; 2-Deoxy-D-ribose 5-phosphate; D-Ribose 1,5-bisphosphate; beta-D-Glucose 6-phosphate; D-Ribulose 1,5-bisphosphate; 6-Phospho-2-dehydro-D-gluconate; D-Glucono-1,5-lactone 6-phosphate; Deoxyribose; Sedoheptulose; 2-Amino-2-deoxy-D-gluconate; 2-Dehydro-3-deoxy-6-phospho-D-gluconate; Sedoheptulose 7-phosphate; D-arabino-Hex-3-ulose 6-phosphate; 2-Keto-D-gluconic acid; D-Glucosaminate-6-phosphate

Modules complete in this genome
- Pentose phosphate pathway (Pentose phosphate cycle) (M00004)
- PRPP biosynthesis, ribose-5P => PRPP (M00005)
- Pentose phosphate pathway, oxidative phase, glucose-6P => ribulose-5P (M00006)
- Pentose phosphate pathway, non-oxidative phase, fructose-6P => ribose-5P (M00007)
- Entner-Doudoroff pathway, glucose-6P => glyceraldehyde-3P + pyruvate (M00008)

Related pathways
- Glycolysis / Gluconeogenesis; Pentose and glucuronate interconversions; Galactose metabolism; Purine metabolism; Pyrimidine metabolism; Histidine metabolism; Glyoxylate and dicarboxylate metabolism; Vitamin B6 metabolism
